One subsystem of MEint1953_SEED_model (celawson87/reverseEcology), a genome-scale metabolic model of an organism or community that the file does not name: 3 reactions and 3 genes.
The model file names no subsystems; reactions are grouped by the subsystem or pathway that their identifiers have in BiGG, VMH, KEGG or MetaCyc, so a group may be only a fragment of its pathway.

1. D-Mannose 6-phosphate 1,6-phosphomutase, EC 5.4.2.8
   D-mannose-6-phosphate <-> D-Mannose1-phosphate  (cytosol_0)
   Genes: MEint1953_CDS_167 or MEint1953_CDS_1774

2. GTP:alpha-D-mannose-1-phosphate guanylyltransferase, EC 2.7.7.13
   D-Mannose1-phosphate + GTP <-> GDP-mannose + PPi  (cytosol_0)
   Genes: MEint1953_CDS_1774

3. GDPmannose 4,6-hydro-lyase, EC 4.2.1.47
   GDP-mannose -> H2O + GDP-4-dehydro-D-rhamnose  (cytosol_0)
   Genes: MEint1953_CDS_180

Genes: MEint1953_CDS_1774, MEint1953_CDS_180, MEint1953_CDS_167

Subsystem: Fructose and mannose metabolism